One subsystem of iRJ1321_auto (pwendering/respiration_modelling), a genome-scale metabolic model of an organism or community that the file does not name: 3 reactions and 2 genes.

1. phospho-n-acetylmuramoyl-pentapeptide-transferase, EC 2.7.8.13
   di-trans,poly-cis-Undecaprenyl phosphate + UDP-N-acetylmuramoyl-L-alanyl-D-glutamyl-meso-2,6-diaminopimeloyl-D-alanyl-D-alanine => Uridylic acid + Undecaprenyl-diphospho-N-acetylmuramoyl-L-alanyl-D-glutamyl-meso-2,6-diaminopimeloyl-D-alanyl-D-alanine  (cytoplasm)
   Genes: (Naga_100012g64) or (Naga_100136g14)

2. phospho-n-acetylmuramoyl-pentapeptide-transferase, EC 2.7.8.13
   di-trans,poly-cis-Undecaprenyl phosphate + UDP-N-acetylmuramoyl-L-alanyl-gamma-D-glutamyl-L-lysyl-D-alanine => Uridylic acid + Undecaprenyl-diphospho-N-acetylmuramoyl-L-alanyl-gamma-D-glutamyl-L-lysyl-D-alanyl-D-alanine  (cytoplasm)
   Genes: (Naga_100012g64) or (Naga_100136g14)

3. phospho-N-acetylmuramoyl-pentapeptide-transferase, EC 2.7.8.13
   di-trans,poly-cis-Undecaprenyl phosphate + UDP-N-acetylmuramoyl-L-alanyl-gamma-D-glutamyl-L-lysyl-D-alanyl-D-alanine => Uridylic acid + n-acetylmuramoyl-l-alanyl-gamma-d-glutamyl-l-lysyl- d-alanyl-d-alanine-diphosphoundecaprenol  (cytoplasm)
   Genes: (Naga_100012g64) or (Naga_100136g14)

Subsystem: Glycan biosynthesis and metabolism: Peptidoglycan biosynthesis